# C5-Branched dibasic acid metabolism - Bordetella pertussis 18323
KEGG pathway bper00660
Organism: Bordetella pertussis 18323 (Prokaryotes > Bacteria > Betaproteobacteria > Bordetella)
Projected from a reference pathway through KEGG orthologs, so not all of it need apply to this organism.
Class: Metabolism > Carbohydrate metabolism

[Isoleucine biosynthesis, pyruvate => 2-oxobutanoate (module M00535, partly present)]
1. Pyruvate => (R)-2-Methylmalate. Reaction R07399. No gene is listed for this step.
2. (R)-2-Methylmalate <=> 2-Methylmaleate. (R)-2-Methylmalate <=> 2-Methylmaleate + H2O (R03896, EC 4.2.1.35). Catalysed by 3-isopropylmalate/(R)-2-methylmalate dehydratase large subunit: leuC (BN118_1137); 3-isopropylmalate/(R)-2-methylmalate dehydratase small subunit: leuD (BN118_1138), leuD (BN118_1997).
3. 2-Methylmaleate <=> D-erythro-3-Methylmalate. 2-Methylmaleate + H2O <=> D-erythro-3-Methylmalate (R03898, EC 4.2.1.35). Catalysed by 3-isopropylmalate/(R)-2-methylmalate dehydratase large subunit: leuC; 3-isopropylmalate/(R)-2-methylmalate dehydratase small subunit: leuD.
4. D-erythro-3-Methylmalate <=> 2-Oxobutanoate. 2-Oxobutanoate + CO2 + NADH + H+ <=> D-erythro-3-Methylmalate + NAD+ (R00994, EC 1.1.1.85). Catalysed by 3-isopropylmalate dehydrogenase: leuB (BN118_1139).

[Further reactions]
  Pyruvate => (S)-2-Acetolactate. (S)-2-Acetolactate + CO2 <=> 2 Pyruvate (R00226, EC 2.2.1.6). Catalysed by acetolactate synthase I/II/III large subunit: BN118_0311, BN118_0439, BN118_0848, ilvG (BN118_1261), ilvG (BN118_1910), BN118_1913, BN118_2364, ilvI (BN118_2533); acetolactate synthase I/III small subunit: brnP (BN118_2532).
  Itaconate <=> Itaconyl-CoA. ATP + Itaconate + CoA <=> ADP + Orthophosphate + Itaconyl-CoA (R02404, EC 6.2.1.5). Catalysed by succinyl-CoA synthetase alpha subunit: sucD (BN118_1956); succinyl-CoA synthetase beta subunit: sucC (BN118_1957).
  (3S)-Citramalyl-CoA <=> Itaconyl-CoA. (3S)-Citramalyl-CoA <=> Itaconyl-CoA + H2O (R02491, EC 4.2.1.56). Catalysed by itaconyl-CoA hydratase: BN118_0287.
  L-threo-3-Methylaspartate => Mesaconate. L-threo-3-Methylaspartate <=> Mesaconate + Ammonia (R03696, EC 4.3.1.2). Catalysed by methylaspartate ammonia-lyase: BN118_0709.
